One subsystem of Path2Models BMID000000142410, a genome-scale metabolic model of Corynebacterium glutamicum (strain ATCC 13032 / K051): 10 reactions and 11 genes.
The model assigns no subsystems; reactions are grouped by the KEGG pathway of their KEGG reaction, so a group may be only a fragment of its pathway. Arrows are two-way because the pipeline did not curate directions.

- ATP + 5-phosphoribosyl diphosphate <=> diphosphate(3-) + 1-(5-phospho-D-ribosyl)-ATP in the intracellular. 1-(5-phospho-D-ribosyl)-ATP:diphosphate phospho-alpha-D-ribosyl-transferase (EC 2.4.2.17), encoded by WA5_1447.
- H(+) + diphosphate(3-) + 1-(5-phosphoribosyl)-5'-AMP <=> 1-(5-phospho-D-ribosyl)-ATP + H2O in the intracellular. Phosphoribosyl-ATP pyrophosphohydrolase (EC 3.6.1.31), encoded by WA5_1448.
- 3-(imidazol-4-yl)-2-oxopropyl phosphate(2-) + L-glutamate <=> L-histidinol phosphate(1-) + 2-oxoglutarate in the intracellular. 5-Amino-2-oxopentanoate:2-oxoglutarate aminotransferase (EC 2.6.1.9), encoded by WA5_0215 or WA5_2020.
- L-histidinol(1+) + phosphate <=> L-histidinol phosphate(1-) + H2O in the intracellular. L-Histidinol-phosphate phosphohydrolase (EC 3.1.3.15), encoded by WA5_0765.
- 3-(imidazol-4-yl)-2-oxopropyl phosphate(2-) + H2O <=> D-erythro-1-(imidazol-4-yl)glycerol 3-phosphate(2-) in the intracellular. D-erythro-1-(Imidazol-4-yl)glycerol 3-phosphate hydro-lyase (EC 4.2.1.19), encoded by WA5_2019.
- H(+) + D-erythro-1-(imidazol-4-yl)glycerol 3-phosphate(2-) + 5-amino-1-(5-phospho-D-ribosyl)imidazole-4-carboxamide(2-) + L-glutamate <=> 5-[(5-phospho-1-deoxy-D-ribulos-1-ylimino)methylamino]-1-(5-phospho-D-ribosyl)imidazole-4-carboxamide + L-glutamine zwitterion in the intracellular. R04558 (EC 2.4.2.-, 4.1.3.-), encoded by WA5_2013 or WA5_2016.
- 1-(5-phospho-D-ribosyl)-5-[(5-phospho-D-ribosylamino)methylideneamino]imidazole-4-carboxamide(4-) <=> 5-[(5-phospho-1-deoxy-D-ribulos-1-ylimino)methylamino]-1-(5-phospho-D-ribosyl)imidazole-4-carboxamide in the intracellular. N-(5'-Phospho-D-ribosylformimino)-5-amino-1- (5''-phospho-D-ribosyl)-4-imidazolecarboxamide ketol-isomerase (EC 5.3.1.16), encoded by WA5_2015.
- 1-(5-phospho-D-ribosyl)-5-[(5-phospho-D-ribosylamino)methylideneamino]imidazole-4-carboxamide(4-) <=> 1-(5-phosphoribosyl)-5'-AMP + H2O in the intracellular. 1-(5-phospho-D-ribosyl)-AMP 1,6-hydrolase (EC 3.5.4.19), encoded by WA5_2012.
- H2O + L-histidinal + NAD(+) <=> 2 H(+) + NADH(2-) + L-histidine zwitterion in the intracellular. L-histidinal:NAD+ oxidoreductase (EC 1.1.1.23), encoded by WA5_2021.
- H(+) + NADH(2-) + L-histidinal <=> L-histidinol(1+) + NAD(+) in the intracellular. L-Histidinol:NAD+ oxidoreductase (EC 1.1.1.23), encoded by WA5_2021.

Subsystem: Histidine metabolism